Transport, Inner Membrane in Escherichia coli str. K-12 substr. MG1655
Subsystem of Escherichia coli str. K-12 substr. MG1655 (csbl/Jenior_RIPTiDe_2020), a genome-scale metabolic model of Escherichia coli str. K-12 substr. MG1655. It holds 49 reactions and 67 genes.

- Acetate [cytosol] + H+ [cytosol] → Acetate [periplasm] + H+ [periplasm]. Acetate reversible transport via proton symport (periplasm), no gene assigned.
- Adenine [cytosol] + H+ [cytosol] → Adenine [periplasm] + H+ [periplasm]. Adenine transport via proton symport (reversible) (periplasm), encoded by xanP or adeP.
- Adenosine [periplasm] + H+ [periplasm] → Adenosine [cytosol] + H+ [cytosol]. Adenosine transport in via proton symport (periplasm), encoded by nupG or nupC.
- Adenosylcobalamin [periplasm] + ATP [cytosol] + H2O [cytosol] → Adenosylcobalamin [cytosol] + ADP [cytosol] + H+ [cytosol] + Phosphate [cytosol]. Adenosylcobalamin transport via ABC system (periplasm), encoded by btuD and btuC and btuF.
- 2-Oxoglutarate [periplasm] + H+ [periplasm] → 2-Oxoglutarate [cytosol] + H+ [cytosol]. 2-oxoglutarate reversible transport via symport (periplasm), encoded by kgtP.
- L-Alanine [periplasm] + H+ [periplasm] ⇌ L-Alanine [cytosol] + H+ [cytosol]. L-alanine transport in via proton symport (periplasm), no gene assigned.
- L-Arginine [periplasm] + ATP [cytosol] + H2O [cytosol] → ADP [cytosol] + L-Arginine [cytosol] + H+ [cytosol] + Phosphate [cytosol]. L-arginine transport via ABC system (periplasm) (EC 3.6.3.21), encoded by (hisP and argT and hisM and hisQ) or (artP and artJ and artI and artM and artQ).
- L-Asparagine [periplasm] + H+ [periplasm] ⇌ L-Asparagine [cytosol] + H+ [cytosol]. L-asparagine reversible transport via proton symport (periplasm), encoded by ansP.
- Biotin [periplasm] + H+ [periplasm] → Biotin [cytosol] + H+ [cytosol]. Biotin transport via proton symport (periplasm), no gene assigned.
- ATP [cytosol] + Cys Gly [periplasm] + H2O [cytosol] → ADP [cytosol] + Cys Gly [cytosol] + H+ [cytosol] + Phosphate [cytosol]. L-Cysteinylglycine (Cys-Gly) transport via ABC system (periplasm), encoded by dppD and dppB and dppA and dppC and dppF.
- CO2 [periplasm] ⇌ CO2 [cytosol]. CO2 transporter via diffusion (periplasm), spontaneous (no gene).
- Cytidine [periplasm] + H+ [periplasm] → Cytidine [cytosol] + H+ [cytosol]. Cytidine transport in via proton symport (periplasm), encoded by nupC or nupG.
- Deoxyadenosine [periplasm] + H+ [periplasm] → Deoxyadenosine [cytosol] + H+ [cytosol]. Deoxyadenosine transport in via proton symport (periplasm), encoded by nupG or nupC.
- Deoxyuridine [periplasm] + H+ [periplasm] → Deoxyuridine [cytosol] + H+ [cytosol]. Deoxyuridine transport in via proton symport (periplasm), encoded by nupG or nupC.
- Formate [cytosol] → Formate [periplasm]. Formate transport via diffusion (cytoplasm to periplasm), encoded by focA or focB.
- D-Glucosamine 6-phosphate [periplasm] + 2 Phosphate [cytosol] → D-Glucosamine 6-phosphate [cytosol] + 2 Phosphate [periplasm]. D-Glucosamine 6-phosphate transport via phosphate antiport (periplasm), encoded by uhpT.
- Glycerol 3-phosphate [periplasm] + Phosphate [cytosol] → Glycerol 3-phosphate [cytosol] + Phosphate [periplasm]. Glycerol-3-phosphate : phosphate antiporter (periplasm), encoded by glpT.
- Glycolate [cytosol] + H+ [cytosol] → Glycolate [periplasm] + H+ [periplasm]. Glycolate transport via proton symport, reversible (periplasm), encoded by lldP or glcA.
- Guanosine [periplasm] + H+ [periplasm] → Guanosine [cytosol] + H+ [cytosol]. Guanosine transport in via proton symport (periplasm), encoded by nupG.
- ATP [cytosol] + Reduced glutathione [periplasm] + H2O [cytosol] → ADP [cytosol] + Reduced glutathione [cytosol] + H+ [cytosol] + Phosphate [cytosol]. Reduced glutathione via ABC system (periplasm), encoded by gsiC and gsiA and gsiB and gsiD.
- H+ [periplasm] + L-Histidine [periplasm] → H+ [cytosol] + L-Histidine [cytosol]. L-histidine reversible transport via proton symport (periplasm), encoded by aroP.
- H+ [periplasm] + L-Isoleucine [periplasm] → H+ [cytosol] + L-Isoleucine [cytosol]. L-isoleucine reversible transport via proton symport (periplasm), encoded by brnQ.
- H+ [periplasm] + Indole [periplasm] → H+ [cytosol] + Indole [cytosol]. Indole transport via proton symport, reversible (periplasm), encoded by mtr.
- H+ [periplasm] + L-Leucine [periplasm] → H+ [cytosol] + L-Leucine [cytosol]. L-leucine reversible transport via proton symport (periplasm), encoded by brnQ.
- H+ [periplasm] + Lipoate [periplasm] → H+ [cytosol] + Lipoate [cytosol]. Lipoate transport via proton symport (periplasm), no gene assigned.
- H+ [periplasm] + L-Lysine [periplasm] → H+ [cytosol] + L-Lysine [cytosol]. L-lysine transport in via proton symport (periplasm), encoded by lysP.
- ATP [cytosol] + H2O [cytosol] + L-Methionine [periplasm] → ADP [cytosol] + H+ [cytosol] + L-Methionine [cytosol] + Phosphate [cytosol]. L-methionine transport via ABC system (periplasm), encoded by metN and metI and metQ.
- H+ [periplasm] + S-Methyl-L-methionine [periplasm] → H+ [cytosol] + S-Methyl-L-methionine [cytosol]. S-methylmethionine permease (periplasm), encoded by mmuP.
- NMN [periplasm] → NMN [cytosol]. NMN permease (periplasm), encoded by pnuC.
- ATP [cytosol] + H2O [cytosol] + Phosphatidylethanolamine (dihexadecanoyl, n-C16:0) [cytosol] → ADP [cytosol] + H+ [cytosol] + Phosphatidylethanolamine (dihexadecanoyl, n-C16:0) [periplasm] + Phosphate [cytosol]. Phosphatidylethanolamine transport via ABC system (n-C16:0, periplasm), encoded by msbA.
- ATP [cytosol] + H2O [cytosol] + Phosphatidylethanolamine (dihexadec-9enoyl, n-C16:1) [cytosol] → ADP [cytosol] + H+ [cytosol] + Phosphatidylethanolamine (dihexadec-9enoyl, n-C16:1) [periplasm] + Phosphate [cytosol]. Phosphatidylethanolamine transport via ABC system (n-C16:1, periplasm), encoded by msbA.
- ATP [cytosol] + H2O [cytosol] + Phosphatidylethanolamine (dioctadec-11-enoyl, n-C18:1) [cytosol] → ADP [cytosol] + H+ [cytosol] + Phosphatidylethanolamine (dioctadec-11-enoyl, n-C18:1) [periplasm] + Phosphate [cytosol]. Phosphatidylethanolamine transport via ABC system (n-C18:1, periplasm), encoded by msbA.
- ATP [cytosol] + H2O [cytosol] + Phosphatidylglycerophosphate (dihexadecanoyl, n-C16:0) [cytosol] → ADP [cytosol] + H+ [cytosol] + Phosphatidylglycerophosphate (dihexadecanoyl, n-C16:0) [periplasm] + Phosphate [cytosol]. Phosphatidylglycerophosphate transport via ABC system (n-C16:0, periplasm), encoded by msbA.
- ATP [cytosol] + H2O [cytosol] + Phosphatidylglycerophosphate (dihexadec-9-enoyl, n-C16:1) [cytosol] → ADP [cytosol] + H+ [cytosol] + Phosphatidylglycerophosphate (dihexadec-9-enoyl, n-C16:1) [periplasm] + Phosphate [cytosol]. Phosphatidylglycerophosphate transport via ABC system (n-C16:1, periplasm), encoded by msbA.
- ATP [cytosol] + H2O [cytosol] + Phosphatidylglycerophosphate (dioctadec-11-enoyl, n-C18:1) [cytosol] → ADP [cytosol] + H+ [cytosol] + Phosphatidylglycerophosphate (dioctadec-11-enoyl, n-C18:1) [periplasm] + Phosphate [cytosol]. Phosphatidylglycerophosphate transport via ABC system (n-C18:1, periplasm), encoded by msbA.
- H+ [periplasm] + L-Phenylalanine [periplasm] → H+ [cytosol] + L-Phenylalanine [cytosol]. L-phenylalanine reversible transport via proton symport (periplasm), encoded by aroP or yddG or pheP.
- Sodium [periplasm] + (R)-Pantothenate [periplasm] → Sodium [cytosol] + (R)-Pantothenate [cytosol]. Pantothenate sodium symporter (periplasm), encoded by panF.
- H+ [periplasm] + L-Proline [periplasm] → H+ [cytosol] + L-Proline [cytosol]. L-proline reversible transport via proton symport (periplasm), encoded by proP.
- H+ [periplasm] + Putrescine [periplasm] → H+ [cytosol] + Putrescine [cytosol]. Putrescine transport in via proton symport, encoded by puuP or potE.
- Pyridoxal [periplasm] → Pyridoxal [cytosol]. Pyridoxal import, no gene assigned.
- H+ [periplasm] + L-Serine [periplasm] → H+ [cytosol] + L-Serine [cytosol]. L-serine reversible transport via proton symport (periplasm), encoded by sdaC or tdcC.
- H+ [periplasm] + Shikimate [periplasm] → H+ [cytosol] + Shikimate [cytosol]. Shikimate transport in via proton symport (periplasm), encoded by shiA.
- ATP [cytosol] + H2O [cytosol] + Spermidine [periplasm] → ADP [cytosol] + H+ [cytosol] + Phosphate [cytosol] + Spermidine [cytosol]. Spermidine transport via ABC system (periplasm) (EC 3.6.3.31), encoded by (potC and potA and potB and potD) or (ydcU and ydcS and ydcT and ydcV).
- H+ [periplasm] + Succinate [cytosol] → H+ [cytosol] + Succinate [periplasm]. Succinate transport out via proton antiport (periplasm), no gene assigned.
- ATP [cytosol] + H2O [cytosol] + Thiamin [periplasm] → ADP [cytosol] + H+ [cytosol] + Phosphate [cytosol] + Thiamin [cytosol]. Thiamine transport via ABC system (periplasm), encoded by thiP and thiB and thiQ.
- Sodium [periplasm] + L-Threonine [periplasm] → Sodium [cytosol] + L-Threonine [cytosol]. L-threonine  via sodium symport (periplasm), encoded by sstT.
- H+ [periplasm] + L-Tyrosine [periplasm] → H+ [cytosol] + L-Tyrosine [cytosol]. L-tyrosine reversible transport via proton symport (periplasm), encoded by aroP or yddG or tyrP or pheP.
- H+ [periplasm] + Uridine [periplasm] → H+ [cytosol] + Uridine [cytosol]. Uridine transport in via proton symport (periplasm), encoded by nupC or nupG.
- H+ [periplasm] + L-Valine [periplasm] → H+ [cytosol] + L-Valine [cytosol]. L-valine reversible transport via proton symport (periplasm), encoded by brnQ or (ygaH and ygaZ).